Metabolic pathways - Salmonella enterica subsp. enterica serovar Enteritidis EC20090332 (part 3 of 10)
KEGG pathway senv01100
Organism: Salmonella enterica subsp. enterica serovar Enteritidis EC20090332 (Prokaryotes > Bacteria > Enterobacteria > Salmonella)
Projected from a reference pathway through KEGG orthologs, so not all of it need apply to this organism.

Riboflavin biosynthesis, plants and bacteria, GTP => riboflavin/FMN/FAD (module M00125, complete in this genome):
2) 2,5-Diamino-6-(5-phospho-D-ribosylamino)pyrimidin-4(3H)-one <=> 5-Amino-6-(5'-phosphoribosylamino)uracil. 2,5-Diamino-6-(5-phospho-D-ribosylamino)pyrimidin-4(3H)-one + H2O <=> 5-Amino-6-(5'-phosphoribosylamino)uracil + Ammonia (R03459, EC 3.5.4.26). Catalysed by diaminohydroxyphosphoribosylaminopyrimidine deaminase / 5-amino-6-(5-phosphoribosylamino)uracil reductase: ribD (AU39_02030).
3) 5-Amino-6-(5'-phosphoribosylamino)uracil <=> 5-Amino-6-(5'-phospho-D-ribitylamino)uracil. 5-Amino-6-(5'-phospho-D-ribitylamino)uracil + NADP+ <=> 5-Amino-6-(5'-phosphoribosylamino)uracil + NADPH + H+ (R03458, EC 1.1.1.193). Catalysed by diaminohydroxyphosphoribosylaminopyrimidine deaminase / 5-amino-6-(5-phosphoribosylamino)uracil reductase: ribD.
4) 5-Amino-6-(5'-phospho-D-ribitylamino)uracil <=> 5-Amino-6-(1-D-ribitylamino)uracil. 5-Amino-6-(5'-phospho-D-ribitylamino)uracil + H2O <=> 5-Amino-6-(1-D-ribitylamino)uracil + Orthophosphate (R07280, EC 3.1.3.104). Catalysed by FMN hydrolase / 5-amino-6-(5-phospho-D-ribitylamino)uracil phosphatase: AU39_04215; FMN hydrolase / 5-amino-6-(5-phospho-D-ribitylamino)uracil phosphatase: AU39_19375.
5) New starting compound: D-Ribulose 5-phosphate <=> L-3,4-Dihydroxybutan-2-one 4-phosphate. D-Ribulose 5-phosphate <=> L-3,4-Dihydroxybutan-2-one 4-phosphate + Formate (R07281, EC 4.1.99.12). Catalysed by 3,4-dihydroxy 2-butanone 4-phosphate synthase: ribB (AU39_15460).
6) 5-Amino-6-(1-D-ribitylamino)uracil + L-3,4-Dihydroxybutan-2-one 4-phosphate <=> 6,7-Dimethyl-8-(D-ribityl)lumazine. 5-Amino-6-(1-D-ribitylamino)uracil + L-3,4-Dihydroxybutan-2-one 4-phosphate <=> 6,7-Dimethyl-8-(D-ribityl)lumazine + 2 H2O + Orthophosphate (R04457, EC 2.5.1.78). Catalysed by 6,7-dimethyl-8-ribityllumazine synthase: ribH (AU39_02035).
7) 6,7-Dimethyl-8-(D-ribityl)lumazine <=> Riboflavin. 2 6,7-Dimethyl-8-(D-ribityl)lumazine <=> Riboflavin + 5-Amino-6-(1-D-ribitylamino)uracil (R00066, EC 2.5.1.9). Catalysed by riboflavin synthase: AU39_08405.
8) Riboflavin <=> FMN. ATP + Riboflavin <=> ADP + FMN (R00549, EC 2.7.1.26). Catalysed by riboflavin kinase / FMN adenylyltransferase: AU39_00220.
9) FMN <=> FAD. ATP + FMN <=> Diphosphate + FAD (R00161, EC 2.7.7.2). Catalysed by riboflavin kinase / FMN adenylyltransferase: AU39_00220.

Menaquinone biosynthesis, chorismate (+ polyprenyl-PP) => menaquinol (module M00116, complete in this genome):
1) Chorismate <=> Isochorismate (R01717, EC 5.4.4.2). Catalysed by isochorismate synthase: AU39_02885; menaquinone-specific isochorismate synthase: AU39_11595.
2) Isochorismate <=> 2-Succinyl-5-enolpyruvyl-6-hydroxy-3-cyclohexene-1-carboxylate. Isochorismate + 2-Oxoglutarate <=> 2-Succinyl-5-enolpyruvyl-6-hydroxy-3-cyclohexene-1-carboxylate + CO2 (R08165, EC 2.2.1.9). Catalysed by 2-succinyl-5-enolpyruvyl-6-hydroxy-3-cyclohexene-1-carboxylate synthase: AU39_11590.
3) 2-Succinyl-5-enolpyruvyl-6-hydroxy-3-cyclohexene-1-carboxylate <=> (1R,6R)-6-Hydroxy-2-succinylcyclohexa-2,4-diene-1-carboxylate. 2-Succinyl-5-enolpyruvyl-6-hydroxy-3-cyclohexene-1-carboxylate <=> (1R,6R)-6-Hydroxy-2-succinylcyclohexa-2,4-diene-1-carboxylate + Pyruvate (R08166, EC 4.2.99.20). Catalysed by 2-succinyl-6-hydroxy-2,4-cyclohexadiene-1-carboxylate synthase: AU39_11585.
4) (1R,6R)-6-Hydroxy-2-succinylcyclohexa-2,4-diene-1-carboxylate <=> 2-Succinylbenzoate. 2-Succinylbenzoate + H2O <=> (1R,6R)-6-Hydroxy-2-succinylcyclohexa-2,4-diene-1-carboxylate (R04031, EC 4.2.1.113). Catalysed by o-succinylbenzoate synthase: AU39_11575.
5) 2-Succinylbenzoate <=> 2-Succinylbenzoyl-CoA. ATP + 2-Succinylbenzoate + CoA <=> AMP + Diphosphate + 2-Succinylbenzoyl-CoA (R04030, EC 6.2.1.26). Catalysed by o-succinylbenzoate---CoA ligase: AU39_11570.
6) 2-Succinylbenzoyl-CoA <=> 1,4-Dihydroxy-2-naphthoyl-CoA. 2-Succinylbenzoyl-CoA <=> 1,4-Dihydroxy-2-naphthoyl-CoA + H2O (R07263, EC 4.1.3.36). Catalysed by naphthoate synthase: AU39_11580.
7) 1,4-Dihydroxy-2-naphthoyl-CoA <=> 1,4-Dihydroxy-2-naphthoate. 1,4-Dihydroxy-2-naphthoyl-CoA + H2O <=> 1,4-Dihydroxy-2-naphthoate + CoA (R07262, EC 3.1.2.28). Catalysed by 1,4-dihydroxy-2-naphthoyl-CoA hydrolase: AU39_08705.
8) 1,4-Dihydroxy-2-naphthoate + all-trans-Polyprenyl diphosphate <=> Demethylmenaquinol. all-trans-Polyprenyl diphosphate + 1,4-Dihydroxy-2-naphthoate <=> Demethylmenaquinol + Diphosphate + CO2 (R10757, EC 2.5.1.74). Catalysed by 1,4-dihydroxy-2-naphthoate polyprenyltransferase: AU39_20090.
9) Demethylmenaquinol <=> Menaquinol. Demethylmenaquinol + S-Adenosyl-L-methionine <=> Menaquinol + S-Adenosyl-L-homocysteine (R09736, EC 2.1.1.163). Catalysed by demethylmenaquinone methyltransferase / 2-methoxy-6-polyprenyl-1,4-benzoquinol methylase: ubiE (AU39_19480).

Ubiquinone biosynthesis, prokaryotes, chorismate (+ polyprenyl-PP) => ubiquinol (module M00117, complete in this genome):
1) Chorismate <=> 4-Hydroxybenzoate. 4-Hydroxybenzoate + Pyruvate <=> Chorismate (R01302, EC 4.1.3.40). Catalysed by chorismate lyase: ubiC (AU39_20730).
2) 4-Hydroxybenzoate + all-trans-Polyprenyl diphosphate <=> 4-Hydroxy-3-polyprenylbenzoate. all-trans-Polyprenyl diphosphate + 4-Hydroxybenzoate <=> 4-Hydroxy-3-polyprenylbenzoate + Diphosphate (R05000, EC 2.5.1.39). Catalysed by 4-hydroxybenzoate polyprenyltransferase: ubiA (AU39_20735).
3) 4-Hydroxy-3-polyprenylbenzoate <=> 2-Polyprenylphenol. 2-Polyprenylphenol + CO2 <=> 4-Hydroxy-3-polyprenylbenzoate (R04985, EC 4.1.1.98). Catalysed by 4-hydroxy-3-polyprenylbenzoate decarboxylase: AU39_19520; flavin prenyltransferase: AU39_11835, AU39_14030.
4) 2-Polyprenylphenol <=> 2-Polyprenyl-6-hydroxyphenol. 2-Polyprenylphenol + NADPH + H+ + Oxygen <=> 2-Polyprenyl-6-hydroxyphenol + NADP+ + H2O (R08768, EC 1.14.13.240). Catalysed by 2-polyprenylphenol 6-hydroxylase: AU39_14740.
5) 2-Polyprenyl-6-hydroxyphenol <=> 2-Polyprenyl-6-methoxyphenol. 2-Polyprenyl-6-hydroxyphenol + S-Adenosyl-L-methionine <=> 2-Polyprenyl-6-methoxyphenol + S-Adenosyl-L-homocysteine (R08769, EC 2.1.1.222). Catalysed by 2-polyprenyl-6-hydroxyphenyl methylase / 3-demethylubiquinone-9 3-methyltransferase: AU39_11425.
6) 2-Polyprenyl-6-methoxyphenol <=> 2-Methoxy-6-all-trans-polyprenyl-1,4-benzoquinol. 2-Polyprenyl-6-methoxyphenol + Oxygen <=> 2-Methoxy-6-all-trans-polyprenyl-1,4-benzoquinol + H2O (R12658, EC 1.14.13.-). Catalysed by 2-octaprenyl-6-methoxyphenol hydroxylase: AU39_14745.
7) 2-Methoxy-6-all-trans-polyprenyl-1,4-benzoquinol <=> 5-Methoxy-2-methyl-3-(all-trans-polyprenyl)benzene-1,4-diol. S-Adenosyl-L-methionine + 2-Methoxy-6-all-trans-polyprenyl-1,4-benzoquinol <=> S-Adenosyl-L-homocysteine + 5-Methoxy-2-methyl-3-(all-trans-polyprenyl)benzene-1,4-diol (R09737, EC 2.1.1.201). Catalysed by demethylmenaquinone methyltransferase / 2-methoxy-6-polyprenyl-1,4-benzoquinol methylase: ubiE.
8) 5-Methoxy-2-methyl-3-(all-trans-polyprenyl)benzene-1,4-diol <=> 3-Demethylubiquinol. 5-Methoxy-2-methyl-3-(all-trans-polyprenyl)benzene-1,4-diol + Reduced acceptor + Oxygen <=> 3-Demethylubiquinol + Acceptor + H2O (R12067, EC 1.14.99.60). Catalysed by 3-demethoxyubiquinol 3-hydroxylase: ubiF (AU39_03275).
9) 3-Demethylubiquinol <=> Ubiquinol. S-Adenosyl-L-methionine + 3-Demethylubiquinol <=> S-Adenosyl-L-homocysteine + Ubiquinol (R12657, EC 2.1.1.64). Catalysed by 2-polyprenyl-6-hydroxyphenyl methylase / 3-demethylubiquinone-9 3-methyltransferase: AU39_11425.

C5 isoprenoid biosynthesis, non-mevalonate pathway (module M00096, complete in this genome):
1) D-Glyceraldehyde 3-phosphate + Pyruvate <=> 1-Deoxy-D-xylulose 5-phosphate. Pyruvate + D-Glyceraldehyde 3-phosphate <=> 1-Deoxy-D-xylulose 5-phosphate + CO2 (R05636, EC 2.2.1.7). Catalysed by 1-deoxy-D-xylulose-5-phosphate synthase: AU39_02060.
2) 1-Deoxy-D-xylulose 5-phosphate <=> 2-C-Methyl-D-erythritol 4-phosphate. 2-C-Methyl-D-erythritol 4-phosphate + NADP+ <=> 1-Deoxy-D-xylulose 5-phosphate + NADPH + H+ (R05688, EC 1.1.1.267). Catalysed by 1-deoxy-D-xylulose-5-phosphate reductoisomerase: AU39_01125.
3) 2-C-Methyl-D-erythritol 4-phosphate <=> 4-(Cytidine 5'-diphospho)-2-C-methyl-D-erythritol. 2-C-Methyl-D-erythritol 4-phosphate + CTP <=> 4-(Cytidine 5'-diphospho)-2-C-methyl-D-erythritol + Diphosphate (R05633, EC 2.7.7.60). Catalysed by 2-C-methyl-D-erythritol 4-phosphate cytidylyltransferase: AU39_14075.
4) 4-(Cytidine 5'-diphospho)-2-C-methyl-D-erythritol <=> 2-Phospho-4-(cytidine 5'-diphospho)-2-C-methyl-D-erythritol. 4-(Cytidine 5'-diphospho)-2-C-methyl-D-erythritol + ATP <=> 2-Phospho-4-(cytidine 5'-diphospho)-2-C-methyl-D-erythritol + ADP (R05634, EC 2.7.1.148). Catalysed by 4-diphosphocytidyl-2-C-methyl-D-erythritol kinase: AU39_06460.
5) 2-Phospho-4-(cytidine 5'-diphospho)-2-C-methyl-D-erythritol <=> 2-C-Methyl-D-erythritol 2,4-cyclodiphosphate. 2-Phospho-4-(cytidine 5'-diphospho)-2-C-methyl-D-erythritol <=> 2-C-Methyl-D-erythritol 2,4-cyclodiphosphate + CMP (R05637, EC 4.6.1.12). Catalysed by 2-C-methyl-D-erythritol 2,4-cyclodiphosphate synthase: ispF (AU39_14070).
6) 2-C-Methyl-D-erythritol 2,4-cyclodiphosphate <=> 1-Hydroxy-2-methyl-2-butenyl 4-diphosphate. 2-C-Methyl-D-erythritol 2,4-cyclodiphosphate + 2 Reduced ferredoxin <=> 1-Hydroxy-2-methyl-2-butenyl 4-diphosphate + H2O + 2 Oxidized ferredoxin (R08689, EC 1.17.7.1). Catalysed by (E)-4-hydroxy-3-methylbut-2-enyl-diphosphate synthase: AU39_12695. Alternatively: 1-Hydroxy-2-methyl-2-butenyl 4-diphosphate + H2O + Oxidized flavodoxin <=> 2-C-Methyl-D-erythritol 2,4-cyclodiphosphate + Reduced flavodoxin (R10859, EC 1.17.7.3). Catalysed by (E)-4-hydroxy-3-methylbut-2-enyl-diphosphate synthase: AU39_12695.
7) 1-Hydroxy-2-methyl-2-butenyl 4-diphosphate <=> Isopentenyl diphosphate. 1-Hydroxy-2-methyl-2-butenyl 4-diphosphate + 2 Reduced ferredoxin + 2 H+ <=> Isopentenyl diphosphate + 2 Oxidized ferredoxin + H2O (R05884, EC 1.17.7.4). Catalysed by 4-hydroxy-3-methylbut-2-en-1-yl diphosphate reductase: ispH (AU39_00240).
8) Isopentenyl diphosphate <=> Dimethylallyl diphosphate (R01123, EC 5.3.3.2). Catalysed by isopentenyl-diphosphate Delta-isomerase: AU39_14650.

Thiamine biosynthesis, prokaryotes, AIR (+ DXP/tyrosine) => TMP/TPP (module M00127, complete in this genome):
1) Sulfur-carrier protein <=> Adenylyl-[sulfur-carrier protein]. Sulfur-carrier protein + ATP <=> Adenylyl-[sulfur-carrier protein] + Diphosphate (R07459, EC 2.7.7.73). Catalysed by sulfur carrier protein ThiS adenylyltransferase: AU39_20465.
2) Adenylyl-[sulfur-carrier protein] <=> Thiocarboxy-[sulfur-carrier protein]. [Enzyme]-S-sulfanylcysteine + Adenylyl-[sulfur-carrier protein] + Reduced acceptor <=> AMP + Thiocarboxy-[sulfur-carrier protein] + [Enzyme]-cysteine + Acceptor (R07461, EC 2.8.1.4). Catalysed by tRNA uracil 4-sulfurtransferase: AU39_02075.
3) New starting compound: L-Tyrosine <=> Iminoglycine. L-Tyrosine + S-Adenosyl-L-methionine + Reduced acceptor <=> Iminoglycine + 4-Cresol + 5'-Deoxyadenosine + L-Methionine + Acceptor (R10246, EC 4.1.99.19). Catalysed by 2-iminoacetate synthase: thiH (AU39_20450).
4) 1-Deoxy-D-xylulose 5-phosphate + Iminoglycine + Thiocarboxy-[sulfur-carrier protein] <=> 2-[(2R,5Z)-2-Carboxy-4-methylthiazol-5(2H)-ylidene]ethyl phosphate. 1-Deoxy-D-xylulose 5-phosphate + Iminoglycine + Thiocarboxy-[sulfur-carrier protein] <=> 2-[(2R,5Z)-2-Carboxy-4-methylthiazol-5(2H)-ylidene]ethyl phosphate + Sulfur-carrier protein + 2 H2O (R10247, EC 2.8.1.10). Catalysed by thiazole synthase: AU39_20455.
5) 2-[(2R,5Z)-2-Carboxy-4-methylthiazol-5(2H)-ylidene]ethyl phosphate <=> 2-(2-Carboxy-4-methylthiazol-5-yl)ethyl phosphate. Reaction R09977. No gene is listed for this step.
6) New starting compound: Aminoimidazole ribotide <=> 4-Amino-2-methyl-5-(phosphooxymethyl)pyrimidine. Aminoimidazole ribotide + S-Adenosyl-L-methionine <=> 4-Amino-2-methyl-5-(phosphooxymethyl)pyrimidine + 5'-Deoxyadenosine + L-Methionine + Formate + CO (R03472, EC 4.1.99.17). Catalysed by phosphomethylpyrimidine synthase: AU39_20475.
7) 4-Amino-2-methyl-5-(phosphooxymethyl)pyrimidine <=> 4-Amino-5-hydroxymethyl-2-methylpyrimidine diphosphate. ATP + 4-Amino-2-methyl-5-(phosphooxymethyl)pyrimidine <=> ADP + 4-Amino-5-hydroxymethyl-2-methylpyrimidine diphosphate (R04509, EC 2.7.4.7). Catalysed by hydroxymethylpyrimidine/phosphomethylpyrimidine kinase: AU39_10820.
8) 4-Amino-5-hydroxymethyl-2-methylpyrimidine diphosphate + 2-(2-Carboxy-4-methylthiazol-5-yl)ethyl phosphate <=> Thiamin monophosphate. 4-Amino-5-hydroxymethyl-2-methylpyrimidine diphosphate + 2-(2-Carboxy-4-methylthiazol-5-yl)ethyl phosphate <=> Thiamin monophosphate + Diphosphate + CO2 (R10712, EC 2.5.1.3). Catalysed by thiamine-phosphate pyrophosphorylase: AU39_20470.
9) Thiamin monophosphate <=> Thiamin diphosphate. ATP + Thiamin monophosphate <=> ADP + Thiamin diphosphate (R00617, EC 2.7.4.16). Catalysed by thiamine-monophosphate kinase: AU39_02045.

Deoxyribonucleotide biosynthesis, ADP/GDP/CDP/UDP => dATP/dGTP/dCTP/dUTP (module M00053, complete in this genome):
1) ADP <=> dADP. dADP + Thioredoxin disulfide + H2O <=> Thioredoxin + ADP (R02017, EC 1.17.4.1). Catalysed by ribonucleoside-diphosphate reductase alpha chain: AU39_11430, AU39_13465; ribonucleoside-diphosphate reductase beta chain: AU39_11435, AU39_13470.
2) dADP <=> dATP. ATP + dADP <=> ADP + dATP (R01137, EC 2.7.4.6). Catalysed by nucleoside-diphosphate kinase: AU39_12710.
3) New starting compound: GDP <=> dGDP. dGDP + Thioredoxin disulfide + H2O <=> GDP + Thioredoxin (R02019, EC 1.17.4.1). Catalysed by ribonucleoside-diphosphate reductase alpha chain: AU39_11430, AU39_13465; ribonucleoside-diphosphate reductase beta chain: AU39_11435, AU39_13470.
4) dGDP <=> dGTP. ATP + dGDP <=> ADP + dGTP (R01857, EC 2.7.4.6). Catalysed by nucleoside-diphosphate kinase: AU39_12710.
5) New starting compound: CDP <=> dCDP. dCDP + Thioredoxin disulfide + H2O <=> Thioredoxin + CDP (R02024, EC 1.17.4.1). Catalysed by ribonucleoside-diphosphate reductase alpha chain: AU39_11430, AU39_13465; ribonucleoside-diphosphate reductase beta chain: AU39_11435, AU39_13470.
6) dCDP <=> dCTP. ATP + dCDP <=> ADP + dCTP (R02326, EC 2.7.4.6). Catalysed by nucleoside-diphosphate kinase: AU39_12710.
7) New starting compound: UDP <=> dUDP. dUDP + Thioredoxin disulfide + H2O <=> Thioredoxin + UDP (R02018, EC 1.17.4.1). Catalysed by ribonucleoside-diphosphate reductase alpha chain: AU39_11430, AU39_13465; ribonucleoside-diphosphate reductase beta chain: AU39_11435, AU39_13470.
8) dUDP <=> dUTP. ATP + dUDP <=> ADP + dUTP (R02331, EC 2.7.4.6). Catalysed by nucleoside-diphosphate kinase: AU39_12710.

Gluconeogenesis, oxaloacetate => fructose-6P (module M00003, complete in this genome):
1) Oxaloacetate <=> Phosphoenolpyruvate. ATP + Oxaloacetate <=> ADP + Phosphoenolpyruvate + CO2 (R00341, EC 4.1.1.49). Catalysed by phosphoenolpyruvate carboxykinase (ATP): AU39_17165.
2) Phosphoenolpyruvate <=> 2-Phospho-D-glycerate. Reaction R00658 (eno), as in step 9 of module M00001.
3) 2-Phospho-D-glycerate <=> 3-Phospho-D-glycerate. Reaction R01518 (gpmA, AU39_18205, AU39_22445), as in step 8 of module M00001.
4) 3-Phospho-D-glycerate <=> 3-Phospho-D-glyceroyl phosphate. Reaction R01512 (AU39_14805), as in step 7 of module M00001.
5) 3-Phospho-D-glyceroyl phosphate <=> D-Glyceraldehyde 3-phosphate. Reaction R01061 (AU39_09135), as in step 6 of module M00001.
6) D-Glyceraldehyde 3-phosphate <=> Glycerone phosphate. Reaction R01015 (AU39_20045), as in step 5 of module M00001.
7) Glycerone phosphate + D-Glyceraldehyde 3-phosphate <=> D-Fructose 1,6-bisphosphate. Reaction R01068 (AU39_14800, AU39_10795), as in step 4 of module M00001.
8) D-Fructose 1,6-bisphosphate <=> D-Fructose 6-phosphate. D-Fructose 1,6-bisphosphate + H2O <=> D-Fructose 6-phosphate + Orthophosphate (R00762, EC 3.1.3.11). Catalysed by fructose-1,6-bisphosphatase II: AU39_20065; fructose-1,6-bisphosphatase I: AU39_21640.

Siroheme biosynthesis, glutamyl-tRNA => siroheme (module M00846, complete in this genome):
1) L-Glutamyl-tRNA(Glu) <=> (S)-4-Amino-5-oxopentanoate. Reaction R04109 (hemA), as in step 2 of module M00121.
2) (S)-4-Amino-5-oxopentanoate <=> 5-Aminolevulinate. Reaction R02272 (AU39_01030), as in step 3 of module M00121.
3) 5-Aminolevulinate <=> Porphobilinogen. Reaction R00036 (AU39_01795), as in step 4 of module M00121.
4) Porphobilinogen <=> Hydroxymethylbilane. Reaction R00084 (hemC), as in step 5 of module M00121.
5) Hydroxymethylbilane <=> Uroporphyrinogen III. Reaction R03165 (hemD), as in step 6 of module M00121.
6) Uroporphyrinogen III <=> Precorrin 2. 2 S-Adenosyl-L-methionine + Uroporphyrinogen III <=> 2 S-Adenosyl-L-homocysteine + Precorrin 2 (R03194, EC 2.1.1.107). Catalysed by uroporphyrin-III C-methyltransferase / precorrin-2 dehydrogenase / sirohydrochlorin ferrochelatase: cysG (AU39_17055); uroporphyrin-III C-methyltransferase: AU39_19320.
7) Precorrin 2 <=> Sirohydrochlorin. Precorrin 2 + NAD+ <=> Sirohydrochlorin + NADH + H+ (R03947, EC 1.3.1.76). Catalysed by uroporphyrin-III C-methyltransferase / precorrin-2 dehydrogenase / sirohydrochlorin ferrochelatase: cysG.
8) Sirohydrochlorin <=> Siroheme. Siroheme + 2 H+ <=> Fe2+ + Sirohydrochlorin (R02864, EC 4.99.1.4). Catalysed by uroporphyrin-III C-methyltransferase / precorrin-2 dehydrogenase / sirohydrochlorin ferrochelatase: cysG.

Ubiquinone biosynthesis, O2-independent, prokaryotes, chorismate (+ polyprenyl-PP) => ubiquinol (module M00989, complete in this genome):
1) Chorismate <=> 4-Hydroxybenzoate. Reaction R01302 (ubiC), as in step 1 of module M00117.
2) 4-Hydroxybenzoate + all-trans-Polyprenyl diphosphate <=> 4-Hydroxy-3-polyprenylbenzoate. Reaction R05000 (ubiA), as in step 2 of module M00117.
3) 4-Hydroxy-3-polyprenylbenzoate <=> 2-Polyprenylphenol. Reaction R04985 (AU39_19520, AU39_11835, AU39_14030), as in step 3 of module M00117.
4) 2-Polyprenylphenol <=> 2-Polyprenyl-6-hydroxyphenol. 2-Polyprenylphenol + Prephenate + Acceptor <=> 2-Polyprenyl-6-hydroxyphenol + Phenylpyruvate + CO2 + Reduced acceptor (R13439, EC 1.97.1.15). Catalysed by 2-(all-trans-polyprenyl)phenol 6-hydroxylase (prephenate) UbiU: AU39_16025; 2-(all-trans-polyprenyl)phenol 6-hydroxylase (prephenate) UbiV: AU39_16030.
5) 2-Polyprenyl-6-hydroxyphenol <=> 2-Polyprenyl-6-methoxyphenol. Reaction R08769 (AU39_11425), as in step 5 of module M00117.
6) 2-Polyprenyl-6-methoxyphenol <=> 2-Methoxy-6-all-trans-polyprenyl-1,4-benzoquinol. 2-Polyprenyl-6-methoxyphenol + Prephenate + Acceptor <=> 2-Methoxy-6-all-trans-polyprenyl-1,4-benzoquinol + Phenylpyruvate + CO2 + Reduced acceptor (R13440, EC 1.97.1.15). Catalysed by 2-(all-trans-polyprenyl)phenol 6-hydroxylase (prephenate) UbiU: AU39_16025; 2-(all-trans-polyprenyl)phenol 6-hydroxylase (prephenate) UbiV: AU39_16030.
7) 2-Methoxy-6-all-trans-polyprenyl-1,4-benzoquinol <=> 5-Methoxy-2-methyl-3-(all-trans-polyprenyl)benzene-1,4-diol. Reaction R09737 (ubiE), as in step 7 of module M00117.
8) 5-Methoxy-2-methyl-3-(all-trans-polyprenyl)benzene-1,4-diol <=> 3-Demethylubiquinol. 5-Methoxy-2-methyl-3-(all-trans-polyprenyl)benzene-1,4-diol + Prephenate + Acceptor <=> 3-Demethylubiquinol + Phenylpyruvate + CO2 + Reduced acceptor (R13441, EC 1.97.1.15). Catalysed by 2-(all-trans-polyprenyl)phenol 6-hydroxylase (prephenate) UbiU: AU39_16025; 2-(all-trans-polyprenyl)phenol 6-hydroxylase (prephenate) UbiV: AU39_16030.
9) 3-Demethylubiquinol <=> Ubiquinol. Reaction R12657 (AU39_11425), as in step 9 of module M00117.

PreQ1 biosynthesis, GTP => 7-Aminomethyl-7-deazaguanine (module M00988, complete in this genome):
1) GTP <=> Formamidopyrimidine nucleoside triphosphate. Reaction R00428 (folE), as in step 1 of module M00126.
2) Formamidopyrimidine nucleoside triphosphate <=> 2,5-Diaminopyrimidine nucleoside triphosphate. Reaction R05046 (folE), as in step 2 of module M00126.
3) 2,5-Diaminopyrimidine nucleoside triphosphate <=> 2,5-Diamino-6-(5'-triphosphoryl-3',4'-trihydroxy-2'-oxopentyl)-amino-4-oxopyrimidine. Reaction R05048 (folE), as in step 3 of module M00126.
4) 2,5-Diamino-6-(5'-triphosphoryl-3',4'-trihydroxy-2'-oxopentyl)-amino-4-oxopyrimidine <=> 7,8-Dihydroneopterin 3'-triphosphate. Reaction R04639 (folE), as in step 4 of module M00126.
5) 7,8-Dihydroneopterin 3'-triphosphate <=> 6-Carboxy-5,6,7,8-tetrahydropterin. 7,8-Dihydroneopterin 3'-triphosphate + H2O <=> 6-Carboxy-5,6,7,8-tetrahydropterin + Acetaldehyde + Triphosphate (R09959, EC 4.1.2.50). Catalysed by 6-pyruvoyltetrahydropterin/6-carboxytetrahydropterin synthase: AU39_14170.
6) 6-Carboxy-5,6,7,8-tetrahydropterin <=> 7-Carboxy-7-carbaguanine. 6-Carboxy-5,6,7,8-tetrahydropterin <=> 7-Carboxy-7-carbaguanine + Ammonia (R10002, EC 4.3.99.3). Catalysed by 7-carboxy-7-deazaguanine synthase: AU39_14180.
7) 7-Carboxy-7-carbaguanine <=> 7-Cyano-7-carbaguanine. 2 ATP + Ammonia + 7-Carboxy-7-carbaguanine <=> 2 AMP + 2 Diphosphate + 7-Cyano-7-carbaguanine (R09978, EC 6.3.4.20). Catalysed by 7-cyano-7-deazaguanine synthase: AU39_02230.
8) 7-Cyano-7-carbaguanine <=> 7-Aminomethyl-7-carbaguanine. 7-Aminomethyl-7-carbaguanine + 2 NADP+ <=> 7-Cyano-7-carbaguanine + 2 NADPH + 2 H+ (R07605, EC 1.7.1.13). Catalysed by 7-cyano-7-deazaguanine reductase: queF (AU39_14290).

Shikimate pathway, phosphoenolpyruvate + erythrose-4P => chorismate (module M00022, complete in this genome):
1) Phosphoenolpyruvate + D-Erythrose 4-phosphate <=> 2-Dehydro-3-deoxy-D-arabino-heptonate 7-phosphate. Phosphoenolpyruvate + D-Erythrose 4-phosphate + H2O <=> 2-Dehydro-3-deoxy-D-arabino-heptonate 7-phosphate + Orthophosphate (R01826, EC 2.5.1.54). Catalysed by 3-deoxy-7-phosphoheptulonate synthase: AU39_03665, AU39_08800, AU39_13150.
2) 2-Dehydro-3-deoxy-D-arabino-heptonate 7-phosphate <=> 3-Dehydroquinate. 2-Dehydro-3-deoxy-D-arabino-heptonate 7-phosphate <=> 3-Dehydroquinate + Orthophosphate (R03083, EC 4.2.3.4). Catalysed by 3-dehydroquinate synthase: aroB (AU39_17095).
3) 3-Dehydroquinate <=> 3-Dehydroshikimate. 3-Dehydroquinate <=> 3-Dehydroshikimate + H2O (R03084, EC 4.2.1.10). Catalysed by 3-dehydroquinate dehydratase I: AU39_08740.
4) 3-Dehydroshikimate <=> Shikimate. Shikimate + NADP+ <=> 3-Dehydroshikimate + NADPH + H+ (R02413, EC 1.1.1.25, 1.1.1.282). Catalysed by shikimate dehydrogenase: AU39_16685, AU39_18940; quinate/shikimate dehydrogenase: AU39_08735.
5) Shikimate <=> Shikimate 3-phosphate. ATP + Shikimate <=> ADP + Shikimate 3-phosphate (R02412, EC 2.7.1.71). Catalysed by shikimate kinase: AU39_01885, aroK (AU39_17100).
6) Shikimate 3-phosphate <=> 5-O-(1-Carboxyvinyl)-3-phosphoshikimate. Phosphoenolpyruvate + Shikimate 3-phosphate <=> Orthophosphate + 5-O-(1-Carboxyvinyl)-3-phosphoshikimate (R03460, EC 2.5.1.19). Catalysed by 3-phosphoshikimate 1-carboxyvinyltransferase: AU39_04565.
7) 5-O-(1-Carboxyvinyl)-3-phosphoshikimate <=> Chorismate. 5-O-(1-Carboxyvinyl)-3-phosphoshikimate <=> Chorismate + Orthophosphate (R01714, EC 4.2.3.5). Catalysed by chorismate synthase: AU39_11980.

Pyridoxal phosphate biosynthesis, erythrose-4P => pyridoxal-P (module M00124, complete in this genome):
1) D-Erythrose 4-phosphate <=> 4-Phospho-D-erythronate. D-Erythrose 4-phosphate + NAD+ + H2O <=> 4-Phospho-D-erythronate + NADH + H+ (R01825, EC 1.2.1.72). Catalysed by D-erythrose 4-phosphate dehydrogenase: gapA (AU39_14810).
2) 4-Phospho-D-erythronate <=> 2-Oxo-3-hydroxy-4-phosphobutanoate. 4-Phospho-D-erythronate + NAD+ <=> 2-Oxo-3-hydroxy-4-phosphobutanoate + NADH + H+ (R04210, EC 1.1.1.290). Catalysed by erythronate-4-phosphate dehydrogenase: AU39_11910.
3) 2-Oxo-3-hydroxy-4-phosphobutanoate <=> O-Phospho-4-hydroxy-L-threonine. O-Phospho-4-hydroxy-L-threonine + 2-Oxoglutarate <=> 2-Oxo-3-hydroxy-4-phosphobutanoate + L-Glutamate (R05085, EC 2.6.1.52). Catalysed by phosphoserine aminotransferase: AU39_04560.
4) O-Phospho-4-hydroxy-L-threonine <=> 2-Amino-3-oxo-4-phosphonooxybutyrate. O-Phospho-4-hydroxy-L-threonine + NAD+ <=> 2-Amino-3-oxo-4-phosphonooxybutyrate + NADH + H+ (R05681, EC 1.1.1.262). Catalysed by 4-hydroxythreonine-4-phosphate dehydrogenase: pdxA (AU39_00455).
5) 2-Amino-3-oxo-4-phosphonooxybutyrate <=> 3-Amino-2-oxopropyl phosphate. 2-Amino-3-oxo-4-phosphonooxybutyrate <=> 3-Amino-2-oxopropyl phosphate + CO2 (R07406, EC 1.1.1.262). Catalysed by 4-hydroxythreonine-4-phosphate dehydrogenase: pdxA.
6) 3-Amino-2-oxopropyl phosphate <=> Pyridoxine phosphate. 3-Amino-2-oxopropyl phosphate + 1-Deoxy-D-xylulose 5-phosphate <=> Pyridoxine phosphate + Orthophosphate + 2 H2O (R05838, EC 2.6.99.2). Catalysed by pyridoxine 5-phosphate synthase: AU39_12965.
7) Pyridoxine phosphate <=> Pyridoxal phosphate. Pyridoxine phosphate + Oxygen <=> Hydrogen peroxide + Pyridoxal phosphate (R00278, EC 1.4.3.5). Catalysed by pyridoxamine 5'-phosphate oxidase: AU39_08290.

Lysine degradation, bacteria, L-lysine => succinate (module M00956, complete in this genome):
1) L-Lysine <=> Cadaverine. L-Lysine <=> Cadaverine + CO2 (R00462, EC 4.1.1.18). Catalysed by lysine decarboxylase: AU39_01195, AU39_12875.
2) Cadaverine <=> 5-Aminopentanal. Cadaverine + 2-Oxoglutarate <=> 5-Aminopentanal + L-Glutamate (R12214, EC 2.6.1.82). Catalysed by putrescine aminotransferase: AU39_15775.
3) 5-Aminopentanal <=> 5-Aminopentanoate. 5-Aminopentanal + NAD+ + H2O <=> 5-Aminopentanoate + NADH + H+ (R12215, EC 1.2.1.19). Catalysed by aminobutyraldehyde dehydrogenase: AU39_07535.
4) 5-Aminopentanoate <=> 5-Oxopentanoate. 5-Aminopentanoate + 2-Oxoglutarate <=> 5-Oxopentanoate + L-Glutamate (R02274, EC 2.6.1.48). Catalysed by 4-aminobutyrate aminotransferase / (S)-3-amino-2-methylpropionate transaminase / 5-aminovalerate transaminase: AU39_13385.
5) 5-Oxopentanoate <=> Glutarate. 5-Oxopentanoate + NAD+ + H2O <=> Glutarate + NADH + H+ (R02401, EC 1.2.1.20). Catalysed by succinate-semialdehyde dehydrogenase / glutarate-semialdehyde dehydrogenase: gabD (AU39_13380), AU39_22110.
6) Glutarate + 2-Oxoglutarate <=> (S)-2-Hydroxyglutarate + Succinate. Glutarate + 2-Oxoglutarate + Oxygen <=> (S)-2-Hydroxyglutarate + Succinate + CO2 (R12216, EC 1.14.11.64). Catalysed by glutarate dioxygenase: AU39_13370.
7) (S)-2-Hydroxyglutarate <=> 2-Oxoglutarate. (S)-2-Hydroxyglutarate + Quinone <=> 2-Oxoglutarate + Hydroquinone (R12217, EC 1.1.5.13). Catalysed by (S)-2-hydroxyglutarate dehydrogenase: AU39_13375.

UDP-MurNAc biosynthesis, Fru-6P => UDP-MurNAc (module M00995, complete in this genome):
1) D-Fructose 6-phosphate <=> D-Glucosamine 6-phosphate. L-Glutamine + D-Fructose 6-phosphate <=> L-Glutamate + D-Glucosamine 6-phosphate (R00768, EC 2.6.1.16). Catalysed by glutamine---fructose-6-phosphate transaminase (isomerizing): AU39_18950.
2) D-Glucosamine 6-phosphate <=> alpha-D-Glucosamine 1-phosphate. alpha-D-Glucosamine 1-phosphate <=> D-Glucosamine 6-phosphate (R02060, EC 5.4.2.10). Catalysed by phosphoglucosamine mutase: glmM (AU39_16125).
3) alpha-D-Glucosamine 1-phosphate <=> N-Acetyl-alpha-D-glucosamine 1-phosphate. Acetyl-CoA + alpha-D-Glucosamine 1-phosphate <=> CoA + N-Acetyl-alpha-D-glucosamine 1-phosphate (R05332, EC 2.3.1.157). Catalysed by bifunctional UDP-N-acetylglucosamine pyrophosphorylase / glucosamine-1-phosphate N-acetyltransferase: glmU (AU39_18955).
4) N-Acetyl-alpha-D-glucosamine 1-phosphate <=> UDP-N-acetyl-alpha-D-glucosamine. UTP + N-Acetyl-alpha-D-glucosamine 1-phosphate <=> Diphosphate + UDP-N-acetyl-alpha-D-glucosamine (R00416, EC 2.7.7.23). Catalysed by bifunctional UDP-N-acetylglucosamine pyrophosphorylase / glucosamine-1-phosphate N-acetyltransferase: glmU.
5) UDP-N-acetyl-alpha-D-glucosamine <=> UDP-N-acetyl-3-(1-carboxyvinyl)-D-glucosamine. Phosphoenolpyruvate + UDP-N-acetyl-alpha-D-glucosamine <=> UDP-N-acetyl-3-(1-carboxyvinyl)-D-glucosamine + Orthophosphate (R00660, EC 2.5.1.7). Catalysed by UDP-N-acetylglucosamine 1-carboxyvinyltransferase: AU39_16195.
6) UDP-N-acetyl-3-(1-carboxyvinyl)-D-glucosamine <=> UDP-N-acetylmuramate. UDP-N-acetylmuramate + NAD+ <=> UDP-N-acetyl-3-(1-carboxyvinyl)-D-glucosamine + NADH + H+ (R03191, EC 1.3.1.98). Catalysed by UDP-N-acetylmuramate dehydrogenase: AU39_20350. Alternatively: UDP-N-acetylmuramate + NADP+ <=> UDP-N-acetyl-3-(1-carboxyvinyl)-D-glucosamine + NADPH + H+ (R03192, EC 1.3.1.98). Catalysed by UDP-N-acetylmuramate dehydrogenase: AU39_20350.

Methylcitrate cycle (module M00982, complete in this genome):
1) Oxaloacetate + Propanoyl-CoA <=> 2-Methylcitrate. 2-Methylcitrate + CoA <=> Propanoyl-CoA + Oxaloacetate + H2O (R00931, EC 2.3.3.5). Catalysed by 2-methylcitrate synthase: AU39_01780.
2) 2-Methylcitrate <=> 2-Methyl-trans-aconitate. Reaction R11263. No gene is listed for this step.
3) 2-Methyl-trans-aconitate <=> (Z)-But-2-ene-1,2,3-tricarboxylate. Reaction R11264. No gene is listed for this step.
